A KEGG organism pathway
Organism: Achromobacter insolitus (Prokaryotes > Bacteria > Betaproteobacteria > Achromobacter) (part 1 of 3)
Genes are placed on KEGG's reference pathway by orthology. The organism may not use every step.

[Reaction sequence 1]
(1) 5-Phospho-alpha-D-ribose 1-diphosphate <=> 1-(5-Phospho-D-ribosyl)-ATP. 1-(5-Phospho-D-ribosyl)-ATP + Diphosphate <=> ATP + 5-Phospho-alpha-D-ribose 1-diphosphate (R01071, EC 2.4.2.17). Catalysed by ATP phosphoribosyltransferase: BUW96_26715.
(2) 1-(5-Phospho-D-ribosyl)-ATP <=> Phosphoribosyl-AMP. 1-(5-Phospho-D-ribosyl)-ATP + H2O <=> Phosphoribosyl-AMP + Diphosphate (R04035, EC 3.6.1.31). Catalysed by phosphoribosyl-ATP pyrophosphohydrolase: BUW96_26675.
(3) Phosphoribosyl-AMP <=> 5-(5-Phospho-D-ribosylaminoformimino)-1-(5-phosphoribosyl)-imidazole-4-carboxamide. Phosphoribosyl-AMP + H2O <=> 5-(5-Phospho-D-ribosylaminoformimino)-1-(5-phosphoribosyl)-imidazole-4-carboxamide (R04037, EC 3.5.4.19). Catalysed by phosphoribosyl-AMP cyclohydrolase: hisI (BUW96_26680).
(4) 5-(5-Phospho-D-ribosylaminoformimino)-1-(5-phosphoribosyl)-imidazole-4-carboxamide <=> N-(5'-Phospho-D-1'-ribulosylformimino)-5-amino-1-(5''-phospho-D-ribosyl)-4-imidazolecarboxamide (R04640, EC 5.3.1.16). Catalysed by phosphoribosylformimino-5-aminoimidazole carboxamide ribotide isomerase: BUW96_26690.
(5) N-(5'-Phospho-D-1'-ribulosylformimino)-5-amino-1-(5''-phospho-D-ribosyl)-4-imidazolecarboxamide <=> D-erythro-1-(Imidazol-4-yl)glycerol 3-phosphate. N-(5'-Phospho-D-1'-ribulosylformimino)-5-amino-1-(5''-phospho-D-ribosyl)-4-imidazolecarboxamide + L-Glutamine <=> D-erythro-1-(Imidazol-4-yl)glycerol 3-phosphate + 1-(5'-Phosphoribosyl)-5-amino-4-imidazolecarboxamide + L-Glutamate (R04558, EC 4.3.2.10). Catalysed by imidazole glycerol-phosphate synthase subunit HisF: BUW96_24735, BUW96_26685; imidazole glycerol-phosphate synthase subunit HisH: BUW96_24730, BUW96_26695.
(6) D-erythro-1-(Imidazol-4-yl)glycerol 3-phosphate <=> 3-(Imidazol-4-yl)-2-oxopropyl phosphate. D-erythro-1-(Imidazol-4-yl)glycerol 3-phosphate <=> 3-(Imidazol-4-yl)-2-oxopropyl phosphate + H2O (R03457, EC 4.2.1.19). Catalysed by imidazoleglycerol-phosphate dehydratase: BUW96_26700.
(7) 3-(Imidazol-4-yl)-2-oxopropyl phosphate <=> L-Histidinol phosphate. L-Histidinol phosphate + 2-Oxoglutarate <=> 3-(Imidazol-4-yl)-2-oxopropyl phosphate + L-Glutamate (R03243, EC 2.6.1.9). Catalysed by histidinol-phosphate aminotransferase: BUW96_01255, BUW96_17810, BUW96_26705.
(8) L-Histidinol phosphate <=> L-Histidinol. L-Histidinol phosphate + H2O <=> L-Histidinol + Orthophosphate (R03013, EC 3.1.3.15). Catalysed by histidinol-phosphatase: BUW96_25570.
(9) L-Histidinol <=> L-Histidinal. L-Histidinol + NAD+ <=> L-Histidinal + NADH + H+ (R03012, EC 1.1.1.23). Catalysed by histidinol dehydrogenase: BUW96_26710.
(10) L-Histidinal <=> L-Histidine. L-Histidinal + H2O + NAD+ <=> L-Histidine + NADH + H+ (R01163, EC 1.1.1.23). Catalysed by histidinol dehydrogenase: BUW96_26710.

[Reaction sequence 2]
(1) L-Glutamate <=> L-Glutamyl-tRNA(Glu). tRNA(Glu) + L-Glutamate + ATP <=> L-Glutamyl-tRNA(Glu) + Diphosphate + AMP (R05578, EC 6.1.1.17). Catalysed by glutamyl-tRNA synthetase: BUW96_22580.
(2) L-Glutamyl-tRNA(Glu) <=> (S)-4-Amino-5-oxopentanoate. L-Glutamyl-tRNA(Glu) + NADPH + H+ <=> (S)-4-Amino-5-oxopentanoate + tRNA(Glu) + NADP+ (R04109, EC 1.2.1.70). Catalysed by glutamyl-tRNA reductase: BUW96_23240.
(3) (S)-4-Amino-5-oxopentanoate <=> 5-Aminolevulinate. 5-Aminolevulinate <=> (S)-4-Amino-5-oxopentanoate (R02272, EC 5.4.3.8). Catalysed by glutamate-1-semialdehyde 2,1-aminomutase: BUW96_22845, BUW96_29195.
(4) 5-Aminolevulinate <=> Porphobilinogen. 2 5-Aminolevulinate <=> Porphobilinogen + 2 H2O (R00036, EC 4.2.1.24). Catalysed by porphobilinogen synthase: BUW96_25185.
(5) Porphobilinogen <=> Hydroxymethylbilane. 4 Porphobilinogen + H2O <=> Hydroxymethylbilane + 4 Ammonia (R00084, EC 2.5.1.61). Catalysed by hydroxymethylbilane synthase: BUW96_00110.
(6) Hydroxymethylbilane <=> Uroporphyrinogen III. Hydroxymethylbilane <=> Uroporphyrinogen III + H2O (R03165, EC 4.2.1.75). Catalysed by uroporphyrinogen-III synthase: BUW96_00115.
(7) Uroporphyrinogen III <=> Coproporphyrinogen III. Uroporphyrinogen III <=> Coproporphyrinogen III + 4 CO2 (R03197, EC 4.1.1.37). Catalysed by uroporphyrinogen decarboxylase: BUW96_27685.
(8) Coproporphyrinogen III <=> Protoporphyrinogen IX. Coproporphyrinogen III + Oxygen <=> Protoporphyrinogen IX + 2 CO2 + 2 H2O (R03220, EC 1.3.3.3). Catalysed by coproporphyrinogen III oxidase: BUW96_00910. Alternatively: Coproporphyrinogen III + 2 S-Adenosyl-L-methionine <=> Protoporphyrinogen IX + 2 CO2 + 2 L-Methionine + 2 5'-Deoxyadenosine (R06895, EC 1.3.98.3). Catalysed by oxygen-independent coproporphyrinogen III oxidase: BUW96_01685.
(9) Protoporphyrinogen IX => Protoporphyrin. Protoporphyrinogen IX + 3 Acceptor <=> Protoporphyrin + 3 Reduced acceptor (R12605, EC 1.3.99.-). Catalysed by protoporphyrinogen IX oxidase: BUW96_10690, BUW96_18295.
(10) Protoporphyrin <=> Heme. Protoporphyrin + Fe2+ <=> Heme + 2 H+ (R00310, EC 4.98.1.1). Catalysed by protoporphyrin/coproporphyrin ferrochelatase: BUW96_20400.

[Reaction sequence 3]
(1) Phosphoenolpyruvate + D-Erythrose 4-phosphate <=> 2-Dehydro-3-deoxy-D-arabino-heptonate 7-phosphate. Phosphoenolpyruvate + D-Erythrose 4-phosphate + H2O <=> 2-Dehydro-3-deoxy-D-arabino-heptonate 7-phosphate + Orthophosphate (R01826, EC 2.5.1.54). Catalysed by 3-deoxy-7-phosphoheptulonate synthase: BUW96_00250, BUW96_06255.
(2) 2-Dehydro-3-deoxy-D-arabino-heptonate 7-phosphate <=> 3-Dehydroquinate. 2-Dehydro-3-deoxy-D-arabino-heptonate 7-phosphate <=> 3-Dehydroquinate + Orthophosphate (R03083, EC 4.2.3.4). Catalysed by 3-dehydroquinate synthase: BUW96_25020.
(3) 3-Dehydroquinate <=> 3-Dehydroshikimate. 3-Dehydroquinate <=> 3-Dehydroshikimate + H2O (R03084, EC 4.2.1.10). Catalysed by 3-dehydroquinate dehydratase II: BUW96_19865, BUW96_22695.
(4) 3-Dehydroshikimate <=> Shikimate. Shikimate + NADP+ <=> 3-Dehydroshikimate + NADPH + H+ (R02413, EC 1.1.1.25). Catalysed by shikimate dehydrogenase: BUW96_22750.
(5) Shikimate <=> Shikimate 3-phosphate. ATP + Shikimate <=> ADP + Shikimate 3-phosphate (R02412, EC 2.7.1.71). Catalysed by shikimate kinase: BUW96_25025.
(6) Shikimate 3-phosphate <=> 5-O-(1-Carboxyvinyl)-3-phosphoshikimate. Phosphoenolpyruvate + Shikimate 3-phosphate <=> Orthophosphate + 5-O-(1-Carboxyvinyl)-3-phosphoshikimate (R03460, EC 2.5.1.19). Catalysed by 3-phosphoshikimate 1-carboxyvinyltransferase: BUW96_17800.
(7) 5-O-(1-Carboxyvinyl)-3-phosphoshikimate <=> Chorismate. 5-O-(1-Carboxyvinyl)-3-phosphoshikimate <=> Chorismate + Orthophosphate (R01714, EC 4.2.3.5). Catalysed by chorismate synthase: BUW96_01495.

[Reaction sequence 4]
(1) Acetyl-CoA + Oxaloacetate <=> Citrate. Citrate + CoA <=> Acetyl-CoA + H2O + Oxaloacetate (R00351, EC 2.3.3.1, 2.3.3.5). Catalysed by citrate synthase: BUW96_15885, BUW96_18240, BUW96_28195; 2-methylcitrate synthase: BUW96_18285.
(2) Citrate <=> cis-Aconitate. Citrate <=> cis-Aconitate + H2O (R01325, EC 4.2.1.3). Catalysed by aconitate hydratase: BUW96_11395, BUW96_15305, BUW96_23540; aconitate hydratase 2 / 2-methylisocitrate dehydratase: BUW96_11320.
(3) cis-Aconitate <=> Isocitrate. Isocitrate <=> cis-Aconitate + H2O (R01900, EC 4.2.1.3). Catalysed by aconitate hydratase: BUW96_11395, BUW96_15305, BUW96_23540; aconitate hydratase 2 / 2-methylisocitrate dehydratase: BUW96_11320.
(4) Isocitrate <=> Glyoxylate. Isocitrate <=> Succinate + Glyoxylate (R00479, EC 4.1.3.1). Catalysed by isocitrate/methylisocitrate lyase: BUW96_11055.
(5) Acetyl-CoA + Glyoxylate <=> (S)-Malate. (S)-Malate + CoA <=> Acetyl-CoA + H2O + Glyoxylate (R00472, EC 2.3.3.9). Catalysed by malate synthase: BUW96_24950.
(6) (S)-Malate <=> Oxaloacetate. (S)-Malate + NAD+ <=> Oxaloacetate + NADH + H+ (R00342, EC 1.1.1.37). Catalysed by malate dehydrogenase: BUW96_18275.

[Reaction sequence 5]
(1) L-Aspartate <=> 4-Phospho-L-aspartate. ATP + L-Aspartate <=> ADP + 4-Phospho-L-aspartate (R00480, EC 2.7.2.4). Catalysed by aspartate kinase: BUW96_11930.
(2) 4-Phospho-L-aspartate <=> L-Aspartate 4-semialdehyde. L-Aspartate 4-semialdehyde + Orthophosphate + NADP+ <=> 4-Phospho-L-aspartate + NADPH + H+ (R02291, EC 1.2.1.11). Catalysed by aspartate-semialdehyde dehydrogenase: BUW96_01560.
(3) L-Aspartate 4-semialdehyde <=> L-Homoserine. L-Homoserine + NAD+ <=> L-Aspartate 4-semialdehyde + NADH + H+ (R01773, EC 1.1.1.3). Catalysed by homoserine dehydrogenase: BUW96_00210. Alternatively: L-Homoserine + NADP+ <=> L-Aspartate 4-semialdehyde + NADPH + H+ (R01775, EC 1.1.1.3). Catalysed by homoserine dehydrogenase: BUW96_00210.
(4) L-Homoserine <=> O-Phospho-L-homoserine. ATP + L-Homoserine <=> ADP + O-Phospho-L-homoserine (R01771, EC 2.7.1.39). Catalysed by homoserine kinase type II: BUW96_01445.
(5) O-Phospho-L-homoserine <=> L-Threonine. O-Phospho-L-homoserine + H2O <=> L-Threonine + Orthophosphate (R01466, EC 4.2.3.1). Catalysed by threonine synthase: BUW96_00215, BUW96_18600.

[Reaction sequence 6]
(1) L-Valine <=> 3-Methyl-2-oxobutanoic acid. L-Valine + 2-Oxoglutarate <=> 3-Methyl-2-oxobutanoic acid + L-Glutamate (R01214, EC 2.6.1.42). Catalysed by branched-chain amino acid aminotransferase: BUW96_18870, BUW96_20680.
(2) 3-Methyl-2-oxobutanoic acid <=> 2-Dehydropantoate. 5,10-Methylenetetrahydrofolate + 3-Methyl-2-oxobutanoic acid + H2O <=> Tetrahydrofolate + 2-Dehydropantoate (R01226, EC 2.1.2.11). Catalysed by 3-methyl-2-oxobutanoate hydroxymethyltransferase: BUW96_27110.
(3) 2-Dehydropantoate <=> (R)-Pantoate. (R)-Pantoate + NADP+ <=> 2-Dehydropantoate + NADPH + H+ (R02472, EC 1.1.1.169). Catalysed by 2-dehydropantoate 2-reductase: BUW96_25985, BUW96_29420.
(4) New starting compound: L-Aspartate <=> beta-Alanine. L-Aspartate <=> beta-Alanine + CO2 (R00489, EC 4.1.1.11). Catalysed by aspartate 1-decarboxylase: BUW96_01120.
(5) (R)-Pantoate + beta-Alanine <=> Pantothenate. ATP + (R)-Pantoate + beta-Alanine <=> AMP + Diphosphate + Pantothenate (R02473, EC 6.3.2.1). Catalysed by pantoate--beta-alanine ligase: BUW96_23105.

[Reaction sequence 7]
(1) 3-Methyl-2-oxobutanoic acid + Acetyl-CoA <=> alpha-Isopropylmalate. alpha-Isopropylmalate + CoA <=> Acetyl-CoA + 3-Methyl-2-oxobutanoic acid + H2O (R01213, EC 2.3.3.13). Catalysed by 2-isopropylmalate synthase: BUW96_23140, BUW96_26445.
(2) alpha-Isopropylmalate <=> (2R,3S)-3-Isopropylmalate. alpha-Isopropylmalate <=> 2-Isopropylmaleate + H2O (R03968, EC 4.2.1.33). Catalysed by 3-isopropylmalate/(R)-2-methylmalate dehydratase large subunit: BUW96_01545, BUW96_03535, BUW96_24430; 3-isopropylmalate/(R)-2-methylmalate dehydratase small subunit: BUW96_01550, BUW96_03540, BUW96_24425. Then: (2R,3S)-3-Isopropylmalate <=> 2-Isopropylmaleate + H2O (R04001, EC 4.2.1.33). Catalysed by 3-isopropylmalate/(R)-2-methylmalate dehydratase large subunit: BUW96_01545, BUW96_03535, BUW96_24430; 3-isopropylmalate/(R)-2-methylmalate dehydratase small subunit: BUW96_01550, BUW96_03540, BUW96_24425.
(3) (2R,3S)-3-Isopropylmalate => 4-Methyl-2-oxopentanoate. (2R,3S)-3-Isopropylmalate + NAD+ <=> (2S)-2-Isopropyl-3-oxosuccinate + NADH + H+ (R04426, EC 1.1.1.85). Catalysed by 3-isopropylmalate dehydrogenase: BUW96_01555. Then: 4-Methyl-2-oxopentanoate + CO2 <=> (2S)-2-Isopropyl-3-oxosuccinate (R01652). Non-enzymatic.

[Reaction sequence 8]
(1) D-Glucose 1-phosphate <=> dTDP-glucose. dTTP + D-Glucose 1-phosphate <=> Diphosphate + dTDP-glucose (R02328, EC 2.7.7.24). Catalysed by glucose-1-phosphate thymidylyltransferase: BUW96_24810.
(2) dTDP-glucose <=> dTDP-4-oxo-6-deoxy-D-glucose. dTDP-glucose <=> dTDP-4-oxo-6-deoxy-D-glucose + H2O (R06513, EC 4.2.1.46). Catalysed by dTDP-glucose 4,6-dehydratase: BUW96_24785.
(3) dTDP-4-oxo-6-deoxy-D-glucose <=> dTDP-4-dehydro-beta-L-rhamnose (R06514, EC 5.1.3.13). Catalysed by dTDP-4-dehydrorhamnose 3,5-epimerase: BUW96_24585.
(4) dTDP-4-dehydro-beta-L-rhamnose <=> dTDP-L-rhamnose. dTDP-L-rhamnose + NADP+ <=> dTDP-4-dehydro-beta-L-rhamnose + NADPH + H+ (R02777, EC 1.1.1.133). Catalysed by dTDP-4-dehydrorhamnose reductase: BUW96_24580.

[Reaction sequence 9]
(1) Chorismate <=> Prephenate (R01715, EC 5.4.99.5). Catalysed by chorismate mutase / prephenate dehydratase: BUW96_08590, BUW96_17815.
(2) Prephenate <=> Phenylpyruvate. Prephenate <=> Phenylpyruvate + H2O + CO2 (R01373, EC 4.2.1.51). Catalysed by chorismate mutase / prephenate dehydratase: BUW96_08590, BUW96_17815.
(3) Phenylpyruvate <=> L-Phenylalanine. L-Phenylalanine + 2-Oxoglutarate <=> Phenylpyruvate + L-Glutamate (R00694, EC 2.6.1.1, 2.6.1.57, 2.6.1.9). Catalysed by aspartate aminotransferase: BUW96_22790; histidinol-phosphate aminotransferase: BUW96_01255, BUW96_17810, BUW96_26705; aromatic-amino-acid transaminase: BUW96_09310.

[Reaction sequence 10 (genes listed for only part of it)]
(1) GTP <=> 2,5-Diamino-6-(5-phospho-D-ribosylamino)pyrimidin-4(3H)-one. GTP + 4 H2O <=> Formate + 2,5-Diamino-6-(5-phospho-D-ribosylamino)pyrimidin-4(3H)-one + 2 Orthophosphate (R00425, EC 3.5.4.25). Catalysed by 3,4-dihydroxy 2-butanone 4-phosphate synthase / GTP cyclohydrolase II: BUW96_16445.
(2) 2,5-Diamino-6-(5-phospho-D-ribosylamino)pyrimidin-4(3H)-one <=> 5-Amino-6-(5'-phosphoribosylamino)uracil. 2,5-Diamino-6-(5-phospho-D-ribosylamino)pyrimidin-4(3H)-one + H2O <=> 5-Amino-6-(5'-phosphoribosylamino)uracil + Ammonia (R03459, EC 3.5.4.26). Catalysed by diaminohydroxyphosphoribosylaminopyrimidine deaminase / 5-amino-6-(5-phosphoribosylamino)uracil reductase: BUW96_22435.
(3) 5-Amino-6-(5'-phosphoribosylamino)uracil <=> 5-Amino-6-(5'-phospho-D-ribitylamino)uracil. 5-Amino-6-(5'-phospho-D-ribitylamino)uracil + NADP+ <=> 5-Amino-6-(5'-phosphoribosylamino)uracil + NADPH + H+ (R03458, EC 1.1.1.193). Catalysed by diaminohydroxyphosphoribosylaminopyrimidine deaminase / 5-amino-6-(5-phosphoribosylamino)uracil reductase: BUW96_22435.
(4) 5-Amino-6-(5'-phospho-D-ribitylamino)uracil <=> 5-Amino-6-(1-D-ribitylamino)uracil. Reaction R07280. No gene is listed for this step.
(5) New starting compound: D-Ribulose 5-phosphate <=> L-3,4-Dihydroxybutan-2-one 4-phosphate. D-Ribulose 5-phosphate <=> L-3,4-Dihydroxybutan-2-one 4-phosphate + Formate (R07281, EC 4.1.99.12). Catalysed by 3,4-dihydroxy 2-butanone 4-phosphate synthase: BUW96_26020; 3,4-dihydroxy 2-butanone 4-phosphate synthase / GTP cyclohydrolase II: BUW96_16445.
(6) 5-Amino-6-(1-D-ribitylamino)uracil + L-3,4-Dihydroxybutan-2-one 4-phosphate <=> 6,7-Dimethyl-8-(D-ribityl)lumazine. 5-Amino-6-(1-D-ribitylamino)uracil + L-3,4-Dihydroxybutan-2-one 4-phosphate <=> 6,7-Dimethyl-8-(D-ribityl)lumazine + 2 H2O + Orthophosphate (R04457, EC 2.5.1.78). Catalysed by 6,7-dimethyl-8-ribityllumazine synthase: BUW96_16440.
(7) 6,7-Dimethyl-8-(D-ribityl)lumazine <=> Riboflavin. 2 6,7-Dimethyl-8-(D-ribityl)lumazine <=> Riboflavin + 5-Amino-6-(1-D-ribitylamino)uracil (R00066, EC 2.5.1.9). Catalysed by riboflavin synthase: BUW96_03160.
(8) Riboflavin <=> FMN. ATP + Riboflavin <=> ADP + FMN (R00549, EC 2.7.1.26). Catalysed by riboflavin kinase / FMN adenylyltransferase: BUW96_09660.
(9) FMN <=> FAD. ATP + FMN <=> Diphosphate + FAD (R00161, EC 2.7.7.2). Catalysed by riboflavin kinase / FMN adenylyltransferase: BUW96_09660.

[Reaction sequence 11 (genes listed for only part of it)]
(1) Chorismate <=> 4-Hydroxybenzoate. Reaction R01302. No gene is listed for this step.
(2) 4-Hydroxybenzoate + all-trans-Polyprenyl diphosphate <=> 4-Hydroxy-3-polyprenylbenzoate. all-trans-Polyprenyl diphosphate + 4-Hydroxybenzoate <=> 4-Hydroxy-3-polyprenylbenzoate + Diphosphate (R05000, EC 2.5.1.39). Catalysed by 4-hydroxybenzoate polyprenyltransferase: BUW96_24925.
(3) 4-Hydroxy-3-polyprenylbenzoate <=> 2-Polyprenylphenol. 2-Polyprenylphenol + CO2 <=> 4-Hydroxy-3-polyprenylbenzoate (R04985, EC 4.1.1.98). Catalysed by 4-hydroxy-3-polyprenylbenzoate decarboxylase: BUW96_14415; flavin prenyltransferase: BUW96_23220.
(4) 2-Polyprenylphenol <=> 2-Polyprenyl-6-hydroxyphenol. 2-Polyprenylphenol + NADPH + H+ + Oxygen <=> 2-Polyprenyl-6-hydroxyphenol + NADP+ + H2O (R08768, EC 1.14.13.240). Catalysed by 2-polyprenylphenol 6-hydroxylase: BUW96_27500.
(5) 2-Polyprenyl-6-hydroxyphenol <=> 2-Polyprenyl-6-methoxyphenol. 2-Polyprenyl-6-hydroxyphenol + S-Adenosyl-L-methionine <=> 2-Polyprenyl-6-methoxyphenol + S-Adenosyl-L-homocysteine (R08769, EC 2.1.1.222). Catalysed by 2-polyprenyl-6-hydroxyphenyl methylase / 3-demethylubiquinone-9 3-methyltransferase: BUW96_17835.
(6) 2-Polyprenyl-6-methoxyphenol <=> 2-Methoxy-6-all-trans-polyprenyl-1,4-benzoquinol. 2-Polyprenyl-6-methoxyphenol + Oxygen <=> 2-Methoxy-6-all-trans-polyprenyl-1,4-benzoquinol + H2O (R12658, EC 1.14.13.-). Catalysed by 2-octaprenyl-6-methoxyphenol hydroxylase: BUW96_20745.
(7) 2-Methoxy-6-all-trans-polyprenyl-1,4-benzoquinol <=> 5-Methoxy-2-methyl-3-(all-trans-polyprenyl)benzene-1,4-diol. S-Adenosyl-L-methionine + 2-Methoxy-6-all-trans-polyprenyl-1,4-benzoquinol <=> S-Adenosyl-L-homocysteine + 5-Methoxy-2-methyl-3-(all-trans-polyprenyl)benzene-1,4-diol (R09737, EC 2.1.1.201). Catalysed by demethylmenaquinone methyltransferase / 2-methoxy-6-polyprenyl-1,4-benzoquinol methylase: BUW96_28125.
(8) 5-Methoxy-2-methyl-3-(all-trans-polyprenyl)benzene-1,4-diol <=> 3-Demethylubiquinol. 5-Methoxy-2-methyl-3-(all-trans-polyprenyl)benzene-1,4-diol + Reduced acceptor + Oxygen <=> 3-Demethylubiquinol + Acceptor + H2O (R12067, EC 1.14.99.60). Catalysed by 3-demethoxyubiquinol 3-hydroxylase: BUW96_16795.
(9) 3-Demethylubiquinol <=> Ubiquinol. S-Adenosyl-L-methionine + 3-Demethylubiquinol <=> S-Adenosyl-L-homocysteine + Ubiquinol (R12657, EC 2.1.1.64). Catalysed by 2-polyprenyl-6-hydroxyphenyl methylase / 3-demethylubiquinone-9 3-methyltransferase: BUW96_17835.

[Reaction sequence 12 (genes listed for only part of it)]
(1) L-Aspartate <=> 4-Phospho-L-aspartate. Reaction R00480 (BUW96_11930), as in step 1 of reaction sequence 5.
(2) 4-Phospho-L-aspartate <=> L-Aspartate 4-semialdehyde. Reaction R02291 (BUW96_01560), as in step 2 of reaction sequence 5.
(3) L-Aspartate 4-semialdehyde <=> (2S,4S)-4-Hydroxy-2,3,4,5-tetrahydrodipicolinate. L-Aspartate 4-semialdehyde + Pyruvate <=> (2S,4S)-4-Hydroxy-2,3,4,5-tetrahydrodipicolinate + H2O (R10147, EC 4.3.3.7). Catalysed by 4-hydroxy-tetrahydrodipicolinate synthase: BUW96_05025, BUW96_12190, BUW96_16050, BUW96_18745, BUW96_20305, BUW96_24910, BUW96_29370.
(4) (2S,4S)-4-Hydroxy-2,3,4,5-tetrahydrodipicolinate <=> 2,3,4,5-Tetrahydrodipicolinate. 2,3,4,5-Tetrahydrodipicolinate + NAD+ + H2O <=> (2S,4S)-4-Hydroxy-2,3,4,5-tetrahydrodipicolinate + NADH + H+ (R04198, EC 1.17.1.8). Catalysed by 4-hydroxy-tetrahydrodipicolinate reductase: BUW96_20430. Alternatively: 2,3,4,5-Tetrahydrodipicolinate + NADP+ + H2O <=> (2S,4S)-4-Hydroxy-2,3,4,5-tetrahydrodipicolinate + NADPH + H+ (R04199, EC 1.17.1.8). Catalysed by 4-hydroxy-tetrahydrodipicolinate reductase: BUW96_20430.
(5) 2,3,4,5-Tetrahydrodipicolinate <=> LL-2,6-Diaminoheptanedioate. Reaction R07613. No gene is listed for this step.
(6) LL-2,6-Diaminoheptanedioate <=> meso-2,6-Diaminoheptanedioate (R02735, EC 5.1.1.7). Catalysed by diaminopimelate epimerase: BUW96_24505.
(7) meso-2,6-Diaminoheptanedioate <=> L-Lysine. meso-2,6-Diaminoheptanedioate <=> L-Lysine + CO2 (R00451, EC 4.1.1.20). Catalysed by diaminopimelate decarboxylase: BUW96_10015, BUW96_25045.

[Reaction sequence 13 (genes listed for only part of it)]
(1) D-Glyceraldehyde 3-phosphate + Pyruvate <=> 1-Deoxy-D-xylulose 5-phosphate. Pyruvate + D-Glyceraldehyde 3-phosphate <=> 1-Deoxy-D-xylulose 5-phosphate + CO2 (R05636, EC 2.2.1.7). Catalysed by 1-deoxy-D-xylulose-5-phosphate synthase: BUW96_17225.
(2) 1-Deoxy-D-xylulose 5-phosphate <=> 2-C-Methyl-D-erythritol 4-phosphate. Reaction R05688. No gene is listed for this step.
(3) 2-C-Methyl-D-erythritol 4-phosphate <=> 4-(Cytidine 5'-diphospho)-2-C-methyl-D-erythritol. 2-C-Methyl-D-erythritol 4-phosphate + CTP <=> 4-(Cytidine 5'-diphospho)-2-C-methyl-D-erythritol + Diphosphate (R05633, EC 2.7.7.60). Catalysed by 2-C-methyl-D-erythritol 4-phosphate cytidylyltransferase: BUW96_19025.
(4) 4-(Cytidine 5'-diphospho)-2-C-methyl-D-erythritol <=> 2-Phospho-4-(cytidine 5'-diphospho)-2-C-methyl-D-erythritol. 4-(Cytidine 5'-diphospho)-2-C-methyl-D-erythritol + ATP <=> 2-Phospho-4-(cytidine 5'-diphospho)-2-C-methyl-D-erythritol + ADP (R05634, EC 2.7.1.148). Catalysed by 4-diphosphocytidyl-2-C-methyl-D-erythritol kinase: BUW96_16650.
(5) 2-Phospho-4-(cytidine 5'-diphospho)-2-C-methyl-D-erythritol <=> 2-C-Methyl-D-erythritol 2,4-cyclodiphosphate. 2-Phospho-4-(cytidine 5'-diphospho)-2-C-methyl-D-erythritol <=> 2-C-Methyl-D-erythritol 2,4-cyclodiphosphate + CMP (R05637, EC 4.6.1.12). Catalysed by 2-C-methyl-D-erythritol 2,4-cyclodiphosphate synthase: BUW96_19020.
(6) 2-C-Methyl-D-erythritol 2,4-cyclodiphosphate <=> 1-Hydroxy-2-methyl-2-butenyl 4-diphosphate. 2-C-Methyl-D-erythritol 2,4-cyclodiphosphate + 2 Reduced ferredoxin <=> 1-Hydroxy-2-methyl-2-butenyl 4-diphosphate + H2O + 2 Oxidized ferredoxin (R08689, EC 1.17.7.1). Catalysed by (E)-4-hydroxy-3-methylbut-2-enyl-diphosphate synthase: BUW96_01230. Alternatively: 1-Hydroxy-2-methyl-2-butenyl 4-diphosphate + H2O + Oxidized flavodoxin <=> 2-C-Methyl-D-erythritol 2,4-cyclodiphosphate + Reduced flavodoxin (R10859, EC 1.17.7.3). Catalysed by (E)-4-hydroxy-3-methylbut-2-enyl-diphosphate synthase: BUW96_01230.
(7) 1-Hydroxy-2-methyl-2-butenyl 4-diphosphate <=> Isopentenyl diphosphate. 1-Hydroxy-2-methyl-2-butenyl 4-diphosphate + 2 Reduced ferredoxin + 2 H+ <=> Isopentenyl diphosphate + 2 Oxidized ferredoxin + H2O (R05884, EC 1.17.7.4). Catalysed by 4-hydroxy-3-methylbut-2-en-1-yl diphosphate reductase: BUW96_17485.
(8) Isopentenyl diphosphate <=> Dimethylallyl diphosphate. Reaction R01123. No gene is listed for this step.

[Reaction sequence 14 (genes listed for only part of it)]
(1) Chorismate <=> 4-Hydroxybenzoate. Reaction R01302. No gene is listed for this step.
(2) 4-Hydroxybenzoate + all-trans-Polyprenyl diphosphate <=> 4-Hydroxy-3-polyprenylbenzoate. Reaction R05000 (BUW96_24925), as in step 2 of reaction sequence 11.
(3) 4-Hydroxy-3-polyprenylbenzoate <=> 2-Polyprenylphenol. Reaction R04985 (BUW96_14415, BUW96_23220), as in step 3 of reaction sequence 11.
(4) 2-Polyprenylphenol <=> 2-Polyprenyl-6-hydroxyphenol. 2-Polyprenylphenol + Prephenate + Acceptor <=> 2-Polyprenyl-6-hydroxyphenol + Phenylpyruvate + CO2 + Reduced acceptor (R13439, EC 1.97.1.15). Catalysed by 2-(all-trans-polyprenyl)phenol 6-hydroxylase (prephenate) UbiU: BUW96_04945; 2-(all-trans-polyprenyl)phenol 6-hydroxylase (prephenate) UbiV: BUW96_04950.
(5) 2-Polyprenyl-6-hydroxyphenol <=> 2-Polyprenyl-6-methoxyphenol. Reaction R08769 (BUW96_17835), as in step 5 of reaction sequence 11.
(6) 2-Polyprenyl-6-methoxyphenol <=> 2-Methoxy-6-all-trans-polyprenyl-1,4-benzoquinol. 2-Polyprenyl-6-methoxyphenol + Prephenate + Acceptor <=> 2-Methoxy-6-all-trans-polyprenyl-1,4-benzoquinol + Phenylpyruvate + CO2 + Reduced acceptor (R13440, EC 1.97.1.15). Catalysed by 2-(all-trans-polyprenyl)phenol 6-hydroxylase (prephenate) UbiU: BUW96_04945; 2-(all-trans-polyprenyl)phenol 6-hydroxylase (prephenate) UbiV: BUW96_04950.
(7) 2-Methoxy-6-all-trans-polyprenyl-1,4-benzoquinol <=> 5-Methoxy-2-methyl-3-(all-trans-polyprenyl)benzene-1,4-diol. Reaction R09737 (BUW96_28125), as in step 7 of reaction sequence 11.
(8) 5-Methoxy-2-methyl-3-(all-trans-polyprenyl)benzene-1,4-diol <=> 3-Demethylubiquinol. 5-Methoxy-2-methyl-3-(all-trans-polyprenyl)benzene-1,4-diol + Prephenate + Acceptor <=> 3-Demethylubiquinol + Phenylpyruvate + CO2 + Reduced acceptor (R13441, EC 1.97.1.15). Catalysed by 2-(all-trans-polyprenyl)phenol 6-hydroxylase (prephenate) UbiU: BUW96_04945; 2-(all-trans-polyprenyl)phenol 6-hydroxylase (prephenate) UbiV: BUW96_04950.
(9) 3-Demethylubiquinol <=> Ubiquinol. Reaction R12657 (BUW96_17835), as in step 9 of reaction sequence 11.

[Reaction sequence 15 (genes listed for only part of it)]
(1) Pyruvate <=> (S)-2-Acetolactate. (S)-2-Acetolactate + CO2 <=> 2 Pyruvate (R00226, EC 2.2.1.6). Catalysed by acetolactate synthase I/II/III large subunit: BUW96_05340, BUW96_05500, BUW96_12655, BUW96_13940, BUW96_14035, BUW96_20070, BUW96_21580, BUW96_26040, BUW96_28335.
(2) (S)-2-Acetolactate <=> 3-Hydroxy-3-methyl-2-oxobutanoic acid. Reaction R05071. No gene is listed for this step.
(3) 3-Hydroxy-3-methyl-2-oxobutanoic acid <=> (R)-2,3-Dihydroxy-3-methylbutanoate. Reaction R04440. No gene is listed for this step.
(4) (R)-2,3-Dihydroxy-3-methylbutanoate <=> 3-Methyl-2-oxobutanoic acid. (R)-2,3-Dihydroxy-3-methylbutanoate <=> 3-Methyl-2-oxobutanoic acid + H2O (R04441, EC 4.2.1.9). Catalysed by dihydroxy-acid dehydratase: BUW96_08655, BUW96_21785, BUW96_23130.
(5) 3-Methyl-2-oxobutanoic acid <=> L-Valine. Reaction R01214 (BUW96_18870, BUW96_20680), as in step 1 of reaction sequence 6.
(6) New starting compound: 2-Oxobutanoate <=> (S)-2-Aceto-2-hydroxybutanoate. Pyruvate + 2-Oxobutanoate <=> (S)-2-Aceto-2-hydroxybutanoate + CO2 (R08648, EC 2.2.1.6). Catalysed by acetolactate synthase I/II/III large subunit: BUW96_05340, BUW96_05500, BUW96_12655, BUW96_13940, BUW96_14035, BUW96_20070, BUW96_21580, BUW96_26040, BUW96_28335.
(7) (S)-2-Aceto-2-hydroxybutanoate <=> (R)-3-Hydroxy-3-methyl-2-oxopentanoate. Reaction R05069. No gene is listed for this step.

Name of this pathway: Biosynthesis of secondary metabolites - Achromobacter insolitus
KEGG pathway ais01110
Class: Pathway map
